# Citrate cycle (TCA cycle) - Synechococcus sp. KORDI-49
KEGG pathway synr00020
Organism: Synechococcus sp. KORDI-49 (Prokaryotes > Bacteria > Cyanobacteriota > Synechococcus)
Genes are placed on KEGG's reference pathway by orthology. The organism may not use every step.
Class: Metabolism > Carbohydrate metabolism

The citrate cycle (TCA cycle, Krebs cycle) is an important aerobic pathway for the final steps of the oxidation of carbohydrates and fatty acids. The cycle starts with acetyl-CoA, the activated form of acetate, derived from glycolysis and pyruvate oxidation for carbohydrates and from beta oxidation of fatty acids. The two-carbon acetyl group in acetyl-CoA is transferred to the four-carbon compound of oxaloacetate to form the six-carbon compound of citrate. In a series of reactions two carbons in citrate are oxidized to CO2 and the reaction pathway supplies NADH for use in the oxidative phosphorylation and other metabolic processes. The pathway also supplies important precursor metabolites including 2-oxoglutarate. At the end of the cycle the remaining four-carbon part is transformed back to oxaloacetate. According to the genome sequence data, many organisms seem to lack genes for the full cycle, but contain genes for specific segments.

## Citrate cycle, first carbon oxidation, oxaloacetate => 2-oxoglutarate (module M00010, complete in this genome)
Step 1: Oxaloacetate + Acetyl-CoA <=> Citrate. Citrate + CoA <=> Acetyl-CoA + H2O + Oxaloacetate (R00351, EC 2.3.3.5). Catalysed by 2-methylcitrate synthase: KR49_07655.
Step 2: Citrate <=> Isocitrate. Citrate <=> cis-Aconitate + H2O (R01325, EC 4.2.1.3). Catalysed by aconitate hydratase 2 / 2-methylisocitrate dehydratase: KR49_08775. Then: Isocitrate <=> cis-Aconitate + H2O (R01900, EC 4.2.1.3). Catalysed by aconitate hydratase 2 / 2-methylisocitrate dehydratase: KR49_08775. Alternatively: Citrate <=> Isocitrate (R01324, EC 4.2.1.3). Catalysed by aconitate hydratase 2 / 2-methylisocitrate dehydratase: KR49_08775.
Step 3: Isocitrate => 2-Oxoglutarate. Isocitrate + NADP+ <=> Oxalosuccinate + NADPH + H+ (R01899, EC 1.1.1.42). Catalysed by isocitrate dehydrogenase: KR49_09775. Then: Oxalosuccinate <=> 2-Oxoglutarate + CO2 (R00268, EC 1.1.1.42). Catalysed by isocitrate dehydrogenase: KR49_09775. Alternatively: Isocitrate + NADP+ <=> 2-Oxoglutarate + CO2 + NADPH + H+ (R00267, EC 1.1.1.42). Catalysed by isocitrate dehydrogenase: KR49_09775.

## Pyruvate oxidation, pyruvate => acetyl-CoA (module M00307, complete in this genome)
Step 1: Pyruvate + Thiamin diphosphate => 2-(alpha-Hydroxyethyl)thiamine diphosphate. Pyruvate + Thiamin diphosphate <=> 2-(alpha-Hydroxyethyl)thiamine diphosphate + CO2 (R00014, EC 1.2.4.1). Catalysed by pyruvate dehydrogenase E1 component subunit alpha: KR49_13715; pyruvate dehydrogenase E1 component subunit beta: KR49_03000.
Step 2: 2-(alpha-Hydroxyethyl)thiamine diphosphate + Enzyme N6-(lipoyl)lysine <=> [Dihydrolipoyllysine-residue acetyltransferase] S-acetyldihydrolipoyllysine + Thiamin diphosphate (R03270, EC 1.2.4.1). Catalysed by pyruvate dehydrogenase E1 component subunit alpha: KR49_13715; pyruvate dehydrogenase E1 component subunit beta: KR49_03000.
Step 3: [Dihydrolipoyllysine-residue acetyltransferase] S-acetyldihydrolipoyllysine <=> Acetyl-CoA + Enzyme N6-(dihydrolipoyl)lysine. Acetyl-CoA + Enzyme N6-(dihydrolipoyl)lysine <=> CoA + [Dihydrolipoyllysine-residue acetyltransferase] S-acetyldihydrolipoyllysine (R02569, EC 2.3.1.12). Catalysed by pyruvate dehydrogenase E2 component (dihydrolipoyllysine-residue acetyltransferase): KR49_05210.
- Alternative to steps 1-3: Pyruvate => Acetyl-CoA. Pyruvate + CoA + NAD+ <=> Acetyl-CoA + CO2 + NADH + H+ (R00209, EC 1.2.1.104). Catalysed by pyruvate dehydrogenase E1 component subunit alpha: KR49_13715; pyruvate dehydrogenase E1 component subunit beta: KR49_03000; dihydrolipoyl dehydrogenase: KR49_13665; pyruvate dehydrogenase E2 component (dihydrolipoyllysine-residue acetyltransferase): KR49_05210.
Step 4: Enzyme N6-(dihydrolipoyl)lysine <=> Enzyme N6-(lipoyl)lysine. Enzyme N6-(dihydrolipoyl)lysine + NAD+ <=> Enzyme N6-(lipoyl)lysine + NADH + H+ (R07618, EC 1.8.1.4). Catalysed by dihydrolipoyl dehydrogenase: KR49_13665.

## Citrate cycle (TCA cycle, Krebs cycle) (module M00009, partly present)
Step 1: Acetyl-CoA + Oxaloacetate <=> Citrate. Reaction R00351 (KR49_07655), as in step 1 of module M00010.
Step 2: Citrate <=> Isocitrate. Reaction R01325 (KR49_08775), as in step 2 of module M00010. Then: Reaction R01900 (KR49_08775), as in step 2 of module M00010. Alternatively: Reaction R01324 (KR49_08775), as in step 2 of module M00010.
Step 3: Isocitrate => 2-Oxoglutarate. Reaction R01899 (KR49_09775), as in step 3 of module M00010. Then: Reaction R00268 (KR49_09775), as in step 3 of module M00010. Alternatively: Reaction R00267 (KR49_09775), as in step 3 of module M00010.
Step 4: 2-Oxoglutarate + Enzyme N6-(lipoyl)lysine => [Dihydrolipoyllysine-residue succinyltransferase] S-succinyldihydrolipoyllysine. Reaction R00621 then R03316 or R01700. No gene is listed for this step.
Step 5: [Dihydrolipoyllysine-residue succinyltransferase] S-succinyldihydrolipoyllysine <=> Succinyl-CoA + Enzyme N6-(dihydrolipoyl)lysine. Reaction R02570. No gene is listed for this step.
Step 6: Enzyme N6-(dihydrolipoyl)lysine <=> Enzyme N6-(lipoyl)lysine. Reaction R07618 (KR49_13665), as in step 4 of module M00307.
Step 7: Succinyl-CoA <=> Succinate. Reaction R00405 or R00432 or R00727 or R10343. No gene is listed for this step.
Step 8: Succinate <=> Fumarate. Quinone + Succinate <=> Hydroquinone + Fumarate (R02164, EC 1.3.5.1). Catalysed by succinate dehydrogenase flavoprotein subunit: sdhA (KR49_05670); succinate dehydrogenase iron-sulfur subunit: KR49_05675; succinate dehydrogenase cytochrome b subunit: KR49_05665.
Step 9: Fumarate <=> (S)-Malate. (S)-Malate <=> Fumarate + H2O (R01082, EC 4.2.1.2). Catalysed by fumarate hydratase, class II: KR49_05405.
Step 10: (S)-Malate => Oxaloacetate. (S)-Malate + Quinone <=> Oxaloacetate + Hydroquinone (R00361, EC 1.1.5.4). Catalysed by malate dehydrogenase (quinone): KR49_13050.

## Modules complete in this genome
- Citrate cycle, first carbon oxidation, oxaloacetate => 2-oxoglutarate (M00010)
- Pyruvate oxidation, pyruvate => acetyl-CoA (M00307)
